One subsystem of SRR9275455.asm1 (Gibbons-Lab/2021_microbiome_course_data), a genome-scale metabolic model of an organism or community that the file does not name: 4 reactions and 3 genes.
The model file names no subsystems; reactions are grouped by the subsystem or pathway that their identifiers have in BiGG, VMH, KEGG or MetaCyc, so a group may be only a fragment of its pathway.

1. Dihydrodipicolinate reductase (NADH) reversible, EC 1.3.1.26
   2,3-Dihydrodipicolinate + H+ + NADH → NAD+ + 2,3,4,5-Tetrahydrodipicolinate  (cytosol)
   Genes: k141_20_16

2. L-2,3,4,5-tetrahydrodipicolinate N2-acetyltransferase, EC 2.3.1.-, 2.3.1.89
   Acetyl-CoA + H2O + 2,3,4,5-Tetrahydrodipicolinate ⇌ CoA + N-Acetyl-L-2-amino-6-oxopimelate  (cytosol)

3. E N-acetyl-L,L-diaminopimelate aminotransferase, EC 2.6.1.-
   L-Glutamate + N-Acetyl-L-2-amino-6-oxopimelate ⇌ 2-Oxoglutarate + N6-Acetyl-LL-2,6-diaminoheptanedioate  (cytosol)
   Genes: k141_39_96

4. N-acetyl-L,L-diaminopimelate deacetylase, EC 3.5.1.47
   H2O + N6-Acetyl-LL-2,6-diaminoheptanedioate ⇌ LL-2,6-Diaminoheptanedioate + Acetate  (cytosol)
   Genes: k141_2_15

Genes: k141_39_96, k141_2_15, k141_20_16

Subsystem: Lysine biosynthesis